One subsystem of Rectum.out.p_ctg.gfa.seq.fa.len.linear.fa.bin.1402 (ParkinsonLab/ChickenGIT_modeling), a genome-scale metabolic model of an organism or community that the file does not name: 9 reactions and 2 genes.

reaction | equation | compartment | EC | gene rule | PMID
alpha-D-Glucose 1-phosphate 1,6-phosphomutase | Glucose-1-phosphate <-> D-glucose-6-phosphate | cytosol | 5.4.2.2, 2.7.5.1 | Rectum_out_p_ctg_gfa_seq_fa_len_linear_f_940355_938793 | -
D-glucose-6-phosphate aldose-ketose-isomerase | D-glucose-6-phosphate <-> D-fructose-6-phosphate | cytosol | 5.3.1.9 | Rectum_out_p_ctg_gfa_seq_fa_len_linear_f_300464_301672 | -
beta-D-Glucose 6-phosphate ketol-isomerase | beta-D-Glucose 6-phosphate <-> D-fructose-6-phosphate | cytosol | 5.3.1.9 | Rectum_out_p_ctg_gfa_seq_fa_len_linear_f_300464_301672 | -
alpha-D-Glucose 6-phosphate ketol-isomerase | D-glucose-6-phosphate <-> beta-D-Glucose 6-phosphate | cytosol | 5.3.1.9 | Rectum_out_p_ctg_gfa_seq_fa_len_linear_f_300464_301672 | -
alpha-D-glucose 1,6-phosphomutase | Glucose-1-phosphate <-> beta-D-Glucose 6-phosphate | cytosol | 5.4.2.2, 2.7.5.1 | Rectum_out_p_ctg_gfa_seq_fa_len_linear_f_940355_938793 | -
D-Ribose 1,5-phosphomutase | Ribose 1-phosphate <-> ribose-5-phosphate | cytosol | 5.4.2.2, 2.7.5.1 | Rectum_out_p_ctg_gfa_seq_fa_len_linear_f_940355_938793 | -
alpha-D-Hexose 1-phosphate 1,6-phosphomutase | alpha-D-Hexose 1-phosphate <-> alpha-D-Hexose 6-phosphate | cytosol | 5.4.2.2, 2.7.5.1 | Rectum_out_p_ctg_gfa_seq_fa_len_linear_f_940355_938793 | -
D-Ribose 1,5-phosphomutase | Ribose 1-phosphate <-> alpha-D-Ribose 5-phosphate | cytosol | 5.4.2.2, 2.7.5.1 | Rectum_out_p_ctg_gfa_seq_fa_len_linear_f_940355_938793 | -
alpha-D-Glucose 6-phosphate ketol-isomerase | 6-O-phosphonato-alpha-D-glucopyranose <-> 6-O-phosphonato-beta-D-fructofuranose | cytosol | 5.3.1.9 | Rectum_out_p_ctg_gfa_seq_fa_len_linear_f_300464_301672 | -

Subsystem: sucrose degradation IV (sucrose phosphorylase)